Metabolic pathways - Micromys minutus (European harvest mouse) (part 2 of 5)
KEGG pathway mmiu01100
Organism: Micromys minutus (European harvest mouse)
Genes are placed on KEGG's reference pathway by orthology. The organism may not use every step.
Only part of this genome's gene assignments is listed here.

Fatty acid biosynthesis, initiation (module M00082, partly present)
Step 4: Acetyl-[acyl-carrier protein] + Malonyl-[acyl-carrier protein] <=> Acetoacetyl-[acp]. Reaction R04355 (FASN, OXSM), as in step 1 of module M00083.

beta-Oxidation, peroxisome, VLCFA (module M00861, partly present)
Step 1: (6Z,9Z,12Z,15Z,18Z,21Z)-Tetracosahexaenoyl-CoA => (2E,6Z,9Z,12Z,15Z,18Z,21Z)-Tetracosaheptaenoyl-CoA. (6Z,9Z,12Z,15Z,18Z,21Z)-Tetracosahexaenoyl-CoA + Oxygen <=> (2E,6Z,9Z,12Z,15Z,18Z,21Z)-Tetracosaheptaenoyl-CoA + Hydrogen peroxide (R07934, EC 1.3.3.6). Catalysed by acyl-CoA oxidase: ACOX1, ACOX3.
Step 2: (2E,6Z,9Z,12Z,15Z,18Z,21Z)-Tetracosaheptaenoyl-CoA => (3R,6Z,9Z,12Z,15Z,18Z,21Z)-3-Hydroxytetracosahexaenoyl-CoA. Reaction R07935.
Step 3: (3R,6Z,9Z,12Z,15Z,18Z,21Z)-3-Hydroxytetracosahexaenoyl-CoA => (6Z,9Z,12Z,15Z,18Z,21Z)-3-Oxotetracosahexaenoyl-CoA. Reaction R07936.
Step 4: (6Z,9Z,12Z,15Z,18Z,21Z)-3-Oxotetracosahexaenoyl-CoA => (4Z,7Z,10Z,13Z,16Z,19Z)-Docosahexaenoyl-CoA. (4Z,7Z,10Z,13Z,16Z,19Z)-Docosahexaenoyl-CoA + Acetyl-CoA <=> CoA + (6Z,9Z,12Z,15Z,18Z,21Z)-3-Oxotetracosahexaenoyl-CoA (R07937, EC 2.3.1.176). Catalysed by sterol carrier protein 2: SCP2 (308424670).
Step 5: New starting compound: (6Z,9Z,12Z,15Z,18Z)-Tetracosapentaenoyl-CoA => (2E,6Z,9Z,12Z,15Z,18Z)-Tetracosahexaenoyl-CoA. (6Z,9Z,12Z,15Z,18Z)-Tetracosapentaenoyl-CoA + Oxygen <=> (2E,6Z,9Z,12Z,15Z,18Z)-Tetracosahexaenoyl-CoA + Hydrogen peroxide (R07950, EC 1.3.3.6). Catalysed by acyl-CoA oxidase: ACOX1, ACOX3.
Step 6: (2E,6Z,9Z,12Z,15Z,18Z)-Tetracosahexaenoyl-CoA => (3R,6Z,9Z,12Z,15Z,18Z)-3-Hydroxytetracosapentaenoyl-CoA. Reaction R07951.
Step 7: (3R,6Z,9Z,12Z,15Z,18Z)-3-Hydroxytetracosapentaenoyl-CoA => (6Z,9Z,12Z,15Z,18Z)-3-Oxotetracosapentaenoyl-CoA. Reaction R07952.
Step 8: (6Z,9Z,12Z,15Z,18Z)-3-Oxotetracosapentaenoyl-CoA => (4Z,7Z,10Z,13Z,16Z)-Docosapentaenoyl-CoA. (4Z,7Z,10Z,13Z,16Z)-Docosapentaenoyl-CoA + Acetyl-CoA <=> CoA + (6Z,9Z,12Z,15Z,18Z)-3-Oxotetracosapentaenoyl-CoA (R07953, EC 2.3.1.176). Catalysed by sterol carrier protein 2: SCP2.

Inositol phosphate metabolism, PI=> PIP2 => Ins(1,4,5)P3 => Ins(1,3,4,5)P4 (module M00130, partly present)
Step 1: 1-Phosphatidyl-D-myo-inositol <=> 1-Phosphatidyl-1D-myo-inositol 4-phosphate. ATP + 1-Phosphatidyl-D-myo-inositol <=> ADP + 1-Phosphatidyl-1D-myo-inositol 4-phosphate (R03361, EC 2.7.1.67). Catalysed by phosphatidylinositol 4-kinase B: PI4KB (308420423).
Step 2: 1-Phosphatidyl-1D-myo-inositol 4-phosphate <=> 1-Phosphatidyl-D-myo-inositol 4,5-bisphosphate. Reaction R03469.
Step 3: 1-Phosphatidyl-D-myo-inositol 4,5-bisphosphate <=> D-myo-Inositol 1,4,5-trisphosphate. 1-Phosphatidyl-D-myo-inositol 4,5-bisphosphate + H2O <=> D-myo-Inositol 1,4,5-trisphosphate + 1,2-Diacyl-sn-glycerol (R03435, EC 3.1.4.11). Catalysed by phosphatidylinositol phospholipase C, gamma-1: PLCG1 (308427514); phosphatidylinositol phospholipase C, beta: PLCB3 (308416300), PLCB2 (308431668), PLCB4 (308431837), PLCB1 (308431966); phosphatidylinositol phospholipase C, eta: PLCH1 (308420382), PLCH2 (308424106).
Step 4: D-myo-Inositol 1,4,5-trisphosphate <=> 1D-myo-Inositol 1,3,4,5-tetrakisphosphate. ATP + D-myo-Inositol 1,4,5-trisphosphate <=> ADP + 1D-myo-Inositol 1,3,4,5-tetrakisphosphate (R03433, EC 2.7.1.127). Catalysed by 1D-myo-inositol-triphosphate 3-kinase: ITPKC (308413367), ITPKB (308428331), ITPKA (308431501).

Glycine cleavage system (module M00621, partly present)
Step 1: Glycine + Lipoylprotein <=> [Protein]-S8-aminomethyldihydrolipoyllysine + CO2. Reaction R03425.
Step 2: [Protein]-S8-aminomethyldihydrolipoyllysine + Tetrahydrofolate <=> Dihydrolipoylprotein + 5,10-Methylenetetrahydrofolate + Ammonia (R04125, EC 2.1.2.10). Catalysed by glycine cleavage system T protein (aminomethyltransferase): AMT (308434603).
Step 3: Dihydrolipoylprotein <=> Lipoylprotein. Dihydrolipoylprotein + NAD+ <=> Lipoylprotein + NADH + H+ (R03815, EC 1.8.1.4). Catalysed by dihydrolipoyl dehydrogenase: DLD.
Step 4: From the substrate of step 2: Glycine + Tetrahydrofolate <=> Ammonia + 5,10-Methylenetetrahydrofolate. Glycine + Tetrahydrofolate + NAD+ <=> 5,10-Methylenetetrahydrofolate + Ammonia + CO2 + NADH + H+ (R01221, EC 1.4.1.27). Catalysed by dihydrolipoyl dehydrogenase: DLD; glycine cleavage system T protein (aminomethyltransferase): AMT.

Guanine ribonucleotide degradation, GMP => Urate (module M00959, partly present)
Step 1: GMP <=> Guanosine. GMP + H2O <=> Guanosine + Orthophosphate (R01227, EC 3.1.3.5). Catalysed by 5'-nucleotidase: NT5C2 (308416468), NT5C (308425042), NT5M (308426725), NT5C1B (308437566).
Step 2: Guanosine <=> Guanine. Reaction R02147.
Step 3: Guanine <=> Xanthine. Reaction R01676.
Step 4: Xanthine <=> Urate. Xanthine + NAD+ + H2O <=> Urate + NADH + H+ (R02103, EC 1.17.1.4). Catalysed by xanthine dehydrogenase/oxidase: XDH (308438025). Alternatively: Xanthine + H2O + Oxygen <=> Urate + Hydrogen peroxide (R02107, EC 1.17.3.2). Catalysed by xanthine dehydrogenase/oxidase: XDH.

Methionine degradation (module M00035, partly present)
Step 1: L-Methionine <=> S-Adenosyl-L-methionine. Orthophosphate + Diphosphate + S-Adenosyl-L-methionine <=> ATP + L-Methionine + H2O (R00177, EC 2.5.1.6). Catalysed by S-adenosylmethionine synthetase: MAT1A (308428292), MAT2A (308432479), MAT2B (308440076).
Step 2: S-Adenosyl-L-methionine <=> S-Adenosyl-L-homocysteine. Reaction R04858.
Step 3: S-Adenosyl-L-homocysteine <=> L-Homocysteine. Reaction R00192.
Step 4: L-Serine + L-Homocysteine <=> L-Cystathionine. L-Serine + L-Homocysteine <=> L-Cystathionine + H2O (R01290, EC 4.2.1.22). Catalysed by cystathionine beta-synthase: CBS (308437334).

Inositol phosphate metabolism, Ins(1,3,4)P3 => phytate (module M00132, partly present)
Step 1: 1D-myo-Inositol 1,3,4-trisphosphate <=> 1D-myo-Inositol 1,3,4,6-tetrakisphosphate. ATP + 1D-myo-Inositol 1,3,4-trisphosphate <=> ADP + 1D-myo-Inositol 1,3,4,6-tetrakisphosphate (R03429, EC 2.7.1.159). Catalysed by inositol-1,3,4-trisphosphate 5/6-kinase / inositol-tetrakisphosphate 1-kinase: ITPK1 (308414712).
Step 2: 1D-myo-Inositol 1,3,4,6-tetrakisphosphate <=> 1D-myo-Inositol 1,3,4,5,6-pentakisphosphate. ATP + 1D-myo-Inositol 1,3,4,6-tetrakisphosphate <=> ADP + 1D-myo-Inositol 1,3,4,5,6-pentakisphosphate (R03478, EC 2.7.1.140). Catalysed by inositol-polyphosphate multikinase: IPMK (308437210).
Step 3: 1D-myo-Inositol 1,3,4,5,6-pentakisphosphate <=> Phytic acid. Reaction R05202.

Pentose phosphate pathway, oxidative phase, glucose-6P => ribulose-5P (module M00006, partly present)
Step 1: beta-D-Glucose 6-phosphate <=> D-Glucono-1,5-lactone 6-phosphate. Reaction R02736 or R10907.
Step 2: D-Glucono-1,5-lactone 6-phosphate <=> 6-Phospho-D-gluconate. Reaction R02035.
Step 3: 6-Phospho-D-gluconate <=> D-Ribulose 5-phosphate. 6-Phospho-D-gluconate + NADP+ <=> D-Ribulose 5-phosphate + CO2 + NADPH + H+ (R01528, EC 1.1.1.44). Catalysed by 6-phosphogluconate dehydrogenase: PGD (308424230). Alternatively: 6-Phospho-D-gluconate + NAD+ <=> D-Ribulose 5-phosphate + CO2 + NADH + H+ (R10221, EC 1.1.1.343). Catalysed by 6-phosphogluconate dehydrogenase: PGD.

Galactose degradation, Leloir pathway, galactose => alpha-D-glucose-1P (module M00632, partly present)
Step 1: D-Galactose <=> alpha-D-Galactose (R10619, EC 5.1.3.3). Catalysed by aldose 1-epimerase: GALM (308418557).
Step 2: alpha-D-Galactose <=> alpha-D-Galactose 1-phosphate. Reaction R01092.
Step 3: alpha-D-Galactose 1-phosphate + UDP-glucose <=> UDP-alpha-D-galactose + D-Glucose 1-phosphate. Reaction R00955.
Step 4: UDP-alpha-D-galactose <=> UDP-glucose. UDP-glucose <=> UDP-alpha-D-galactose (R00291, EC 5.1.3.2). Catalysed by UDP-glucose 4-epimerase: GALE (308424132).

Sulfoglycolipids biosynthesis, ceramide/1-alkyl-2-acylglycerol => sulfatide/seminolipid (module M00067, partly present)
Step 1: N-Acylsphingosine <=> Galactosylceramide. Reaction R01500.
Step 2: Galactosylceramide <=> Sulfatide. 3'-Phosphoadenylyl sulfate + Galactosylceramide <=> Adenosine 3',5'-bisphosphate + Sulfatide (R04017, EC 2.8.2.11). Catalysed by galactosylceramide sulfotransferase: GAL3ST1 (308432300).
Step 3: New starting compound: 1-Alkyl-2-acylglycerol <=> Galactosyl-1-alkyl-2-acylglycerol. Reaction R10804.
Step 4: Galactosyl-1-alkyl-2-acylglycerol <=> Seminolipid. 3'-Phosphoadenylyl sulfate + Galactosyl-1-alkyl-2-acylglycerol <=> Adenosine 3',5'-bisphosphate + Seminolipid (R10805, EC 2.8.2.11). Catalysed by galactosylceramide sulfotransferase: GAL3ST1.

Triacylglycerol biosynthesis (module M00089, partly present)
Step 1: sn-Glycerol 3-phosphate <=> 1-Acyl-sn-glycerol 3-phosphate. Reaction R00851.
Step 2: 1-Acyl-sn-glycerol 3-phosphate <=> Phosphatidate. Phosphatidate + CoA <=> 1-Acyl-sn-glycerol 3-phosphate + Acyl-CoA (R02241, EC 2.3.1.51). Catalysed by lysocardiolipin and lysophospholipid acyltransferase: LCLAT1 (308425584); lysophosphatidic acid acyltransferase / lysophosphatidylinositol acyltransferase: AGPAT3 (308436821), AGPAT4 (308439730).
Step 3: Phosphatidate <=> 1,2-Diacyl-sn-glycerol. Phosphatidate + H2O <=> 1,2-Diacyl-sn-glycerol + Orthophosphate (R02239, EC 3.1.3.4). Catalysed by phospholipid phosphatase: PLPP3 (308423816), PLPP1 (308433608), PLPP2 (308434642); phosphatidate phosphatase LPIN: LPIN3 (308427516), LPIN2 (308435469), LPIN1 (308437935).
Step 4: 1,2-Diacyl-sn-glycerol <=> Triacylglycerol. Reaction R02251.

Phosphatidylcholine (PC) biosynthesis, choline => PC (module M00090, partly present)
Step 1: Choline <=> Choline phosphate. ATP + Choline <=> ADP + Choline phosphate (R01021, EC 2.7.1.32). Catalysed by choline/ethanolamine kinase: CHKA, CHKB.
Step 2: Choline phosphate <=> CDP-choline. CTP + Choline phosphate <=> Diphosphate + CDP-choline (R01890, EC 2.7.7.15). Catalysed by choline-phosphate cytidylyltransferase: PCYT1B (308414614), PCYT1A (308422498).
Step 3: CDP-choline <=> Phosphatidylcholine. Reaction R01321.

Further reactions
- Cholesterol <=> 7alpha-Hydroxycholesterol. Cholesterol + Oxygen + [Reduced NADPH---hemoprotein reductase] <=> 7alpha-Hydroxycholesterol + [Oxidized NADPH---hemoprotein reductase] + H2O (R01463, EC 1.14.14.23). Catalysed by cholesterol 7alpha-monooxygenase: CYP7A1 (308437670).
- 3alpha,7alpha,12alpha-Trihydroxy-5beta-24-oxocholestanoyl-CoA <=> Choloyl-CoA. Propanoyl-CoA + Choloyl-CoA <=> CoA + 3alpha,7alpha,12alpha-Trihydroxy-5beta-24-oxocholestanoyl-CoA (R03719, EC 2.3.1.176). Catalysed by sterol carrier protein 2: SCP2.
- 3alpha,7alpha-Dihydroxy-5beta-24-oxocholestanoyl-CoA <=> Chenodeoxycholoyl-CoA. Propanoyl-CoA + Chenodeoxycholoyl-CoA <=> CoA + 3alpha,7alpha-Dihydroxy-5beta-24-oxocholestanoyl-CoA (R04811, EC 2.3.1.176). Catalysed by sterol carrier protein 2: SCP2.
- 3-Hydroxypropionyl-CoA <=> Propenoyl-CoA. 3-Hydroxypropionyl-CoA <=> Propenoyl-CoA + H2O (R03045, EC 4.2.1.17). Catalysed by enoyl-CoA hydratase / long-chain 3-hydroxyacyl-CoA dehydrogenase: HADHA.
- Propanoyl-CoA <=> (S)-Methylmalonyl-CoA. ATP + Propanoyl-CoA + HCO3- <=> ADP + Orthophosphate + (S)-Methylmalonyl-CoA (R01859, EC 6.4.1.3). Catalysed by propionyl-CoA carboxylase beta subunit: PCCB (308434238).
- (R)-Methylmalonyl-CoA <=> Succinyl-CoA (R00833, EC 5.4.99.2). Catalysed by methylmalonyl-CoA mutase: MMUT (308420946).
- (3S)-Citramalyl-CoA <=> Acetyl-CoA + Pyruvate (R00237, EC 4.1.3.25). Catalysed by (S)-citramalyl-CoA lyase: CLYBL (308421052).
- 4,4-Dimethyl-5alpha-cholesta-8,14,24-trien-3beta-ol <=> 14-Demethyllanosterol. 14-Demethyllanosterol + NADP+ <=> 4,4-Dimethyl-5alpha-cholesta-8,14,24-trien-3beta-ol + NADPH + H+ (R05639, EC 1.3.1.70). Catalysed by Delta14-sterol reductase (lamin-B receptor): LBR (308422418).
- 14-Demethyllanosterol <=> 4alpha-Methylzymosterol-4-carboxylate. 14-Demethyllanosterol + 6 Ferrocytochrome b5 + 3 Oxygen + 6 H+ <=> 4alpha-Methylzymosterol-4-carboxylate + 6 Ferricytochrome b5 + 4 H2O (R07509, EC 1.14.18.9). Catalysed by methylsterol monooxygenase: MSMO1 (308429805).
- 4alpha-Methylzymosterol <=> 4alpha-Carboxy-5alpha-cholesta-8,24-dien-3beta-ol. 4alpha-Methylzymosterol + 6 Ferrocytochrome b5 + 3 Oxygen + 6 H+ <=> 4alpha-Carboxy-5alpha-cholesta-8,24-dien-3beta-ol + 6 Ferricytochrome b5 + 4 H2O (R12403, EC 1.14.18.9). Catalysed by methylsterol monooxygenase: MSMO1.
- OPC8-CoA <=> trans-2-Enoyl-OPC8-CoA. OPC8-CoA + FAD <=> trans-2-Enoyl-OPC8-CoA + FADH2 (R07888, EC 1.3.3.6). Catalysed by acyl-CoA oxidase: ACOX1, ACOX3.
- OPC6-CoA <=> trans-2-Enoyl-OPC6-CoA. OPC6-CoA + FAD <=> trans-2-Enoyl-OPC6-CoA + FADH2 (R07892, EC 1.3.3.6). Catalysed by acyl-CoA oxidase: ACOX1, ACOX3.
- OPC4-CoA <=> trans-2-Enoyl-OPC4-CoA. OPC4-CoA + FAD <=> trans-2-Enoyl-OPC4-CoA + FADH2 (R07896, EC 1.3.3.6). Catalysed by acyl-CoA oxidase: ACOX1, ACOX3.
- (GlcNAc)2 (Man)1 (PP-Dol)1 <=> (GlcNAc)2 (Man)2 (PP-Dol)1. GDP-D-mannose + G00003 <=> GDP + G00004 (R05973, EC 2.4.1.132). Catalysed by alpha-1,3/alpha-1,6-mannosyltransferase: ALG2 (308438817).
- (GlcNAc)2 (Man)2 (PP-Dol)1 <=> (GlcNAc)2 (Man)3 (PP-Dol)1. GDP-D-mannose + G00004 <=> GDP + G00005 (R06238, EC 2.4.1.257). Catalysed by alpha-1,3/alpha-1,6-mannosyltransferase: ALG2.
- Pyruvate <=> Oxaloacetate. ATP + Pyruvate + HCO3- <=> ADP + Orthophosphate + Oxaloacetate (R00344, EC 6.4.1.1). Catalysed by pyruvate carboxylase: PC (308417362).
- D-Erythrose 4-phosphate + Glycerone phosphate <=> Sedoheptulose 1,7-bisphosphate. Sedoheptulose 1,7-bisphosphate <=> Glycerone phosphate + D-Erythrose 4-phosphate (R01829, EC 4.1.2.13). Catalysed by fructose-bisphosphate aldolase, class I: ALDOC, ALDOB.
- Dihydrofolate <=> Tetrahydrofolate. Tetrahydrofolate + NAD+ <=> Dihydrofolate + NADH + H+ (R00936, EC 1.5.1.3). Catalysed by dihydrofolate reductase: DHFR (308427205).
- Dihydrofolate <=> Tetrahydrofolate. Tetrahydrofolate + NADP+ <=> Dihydrofolate + NADPH + H+ (R00939, EC 1.5.1.3). Catalysed by dihydrofolate reductase: DHFR.
- S-Methyl-5-thio-D-ribose 1-phosphate <=> S-Methyl-5-thio-D-ribulose 1-phosphate (R04420, EC 5.3.1.23). Catalysed by methylthioribose-1-phosphate isomerase: MRI1 (308436382).
- 5-Phosphoribosylamine <=> 5'-Phosphoribosylglycinamide. ATP + 5-Phosphoribosylamine + Glycine <=> ADP + Orthophosphate + 5'-Phosphoribosylglycinamide (R04144, EC 6.3.4.13). Catalysed by phosphoribosylamine--glycine ligase / phosphoribosylglycinamide formyltransferase / phosphoribosylformylglycinamidine cyclo-ligase: GART (308422646).
- 5'-Phosphoribosylglycinamide <=> 5'-Phosphoribosyl-N-formylglycinamide. 10-Formyltetrahydrofolate + 5'-Phosphoribosylglycinamide <=> Tetrahydrofolate + 5'-Phosphoribosyl-N-formylglycinamide (R04325, EC 2.1.2.2). Catalysed by phosphoribosylamine--glycine ligase / phosphoribosylglycinamide formyltransferase / phosphoribosylformylglycinamidine cyclo-ligase: GART.
- 5'-Phosphoribosyl-N-formylglycinamide <=> 2-(Formamido)-N1-(5'-phosphoribosyl)acetamidine. ATP + 5'-Phosphoribosyl-N-formylglycinamide + L-Glutamine + H2O <=> ADP + Orthophosphate + 2-(Formamido)-N1-(5'-phosphoribosyl)acetamidine + L-Glutamate (R04463, EC 6.3.5.3). Catalysed by phosphoribosylformylglycinamidine synthase: PFAS (308425138).
- 2-(Formamido)-N1-(5'-phosphoribosyl)acetamidine <=> Aminoimidazole ribotide. ATP + 2-(Formamido)-N1-(5'-phosphoribosyl)acetamidine <=> ADP + Orthophosphate + Aminoimidazole ribotide (R04208, EC 6.3.3.1). Catalysed by phosphoribosylamine--glycine ligase / phosphoribosylglycinamide formyltransferase / phosphoribosylformylglycinamidine cyclo-ligase: GART.
- (R)-Mevalonate <=> (R)-5-Phosphomevalonate. ATP + (R)-Mevalonate <=> ADP + (R)-5-Phosphomevalonate (R02245, EC 2.7.1.36). Catalysed by mevalonate kinase: MVK (308438890).
- (Man)1 (Ser/Thr)1 <=> (GlcNAc)1 (Man)1 (Ser/Thr)1. UDP-N-acetyl-D-glucosamine + G13027 <=> UDP + G13087 (R11407, EC 2.4.1.312). Catalysed by protein O-mannose beta-1,4-N-acetylglucosaminyltransferase: POMGNT2 (308433858).
- (GlcNAc)1 (Man)1 (Ser/Thr)1 <=> O-mannose core M3. G13087 + UDP-N-acetyl-D-galactosamine <=> O-mannose core M3 + UDP (R12292, EC 2.4.1.313). Catalysed by beta-1,3-N-acetylgalactosaminyltransferase 2: B3GALNT2 (308421544), LOC308432279 (308432279).
- O-mannose core M3 <=> Phospho-core M3. O-mannose core M3 + ATP <=> Phospho-core M3 + ADP (R12293, EC 2.7.1.183). Catalysed by glycoprotein-mannosyl O6-kinase: POMK (308429478).
- L-Serine <=> Hydroxypyruvate. L-Serine + Glyoxylate <=> Hydroxypyruvate + Glycine (R00588, EC 2.6.1.45). Catalysed by alanine-glyoxylate transaminase / serine-glyoxylate transaminase / serine-pyruvate transaminase: AGXT (308433178).
- Hydroxypyruvate <=> D-Glycerate. D-Glycerate + NAD+ <=> Hydroxypyruvate + NADH + H+ (R01388, EC 1.1.1.81). Catalysed by glyoxylate/hydroxypyruvate reductase: GRHPR (308438650).
- L-Glutamate <=> L-Glutamyl-tRNA(Glu). tRNA(Glu) + L-Glutamate + ATP <=> L-Glutamyl-tRNA(Glu) + Diphosphate + AMP (R05578, EC 6.1.1.17). Catalysed by glutamyl-tRNA synthetase: EARS2 (308417471).
- Uroporphyrinogen III <=> Coproporphyrinogen III. Uroporphyrinogen III <=> Coproporphyrinogen III + 4 CO2 (R03197, EC 4.1.1.37). Catalysed by uroporphyrinogen decarboxylase: UROD (308424531).
- Glyoxylate + L-Glutamate <=> 2-Oxoglutarate + Glycine. Glycine + 2-Oxoglutarate <=> Glyoxylate + L-Glutamate (R00372, EC 2.6.1.44). Catalysed by alanine-glyoxylate transaminase / serine-glyoxylate transaminase / serine-pyruvate transaminase: AGXT.
- Glyoxylate <=> Glycine. L-Alanine + Glyoxylate <=> Pyruvate + Glycine (R00369, EC 2.6.1.44). Catalysed by alanine-glyoxylate transaminase / serine-glyoxylate transaminase / serine-pyruvate transaminase: AGXT.
- Hydroxypyruvate <=> D-Glycerate. D-Glycerate + NADP+ <=> Hydroxypyruvate + NADPH + H+ (R01392, EC 1.1.1.79, 1.1.1.81). Catalysed by glyoxylate/hydroxypyruvate reductase: GRHPR.
- Malonyl-[acp] methyl ester <=> 3-Ketoglutaryl-[acp] methyl ester. Malonyl-[acp] methyl ester + Malonyl-[acyl-carrier protein] <=> 3-Ketoglutaryl-[acp] methyl ester + CO2 + Acyl-carrier protein (R10115, EC 2.3.1.179). Catalysed by 3-oxoacyl-[acyl-carrier-protein] synthase II: OXSM.
- Glutaryl-[acp] methyl ester <=> 3-Ketopimeloyl-[acp] methyl ester. Glutaryl-[acp] methyl ester + Malonyl-[acyl-carrier protein] <=> 3-Ketopimeloyl-[acp] methyl ester + CO2 + Acyl-carrier protein (R10119, EC 2.3.1.179). Catalysed by 3-oxoacyl-[acyl-carrier-protein] synthase II: OXSM.
- Dodecanoyl-[acyl-carrier protein] <=> Dodecanoic acid. Dodecanoyl-[acyl-carrier protein] + H2O <=> Acyl-carrier protein + Dodecanoic acid (R04014, EC 3.1.2.21). Catalysed by medium-chain acyl-[acyl-carrier-protein] hydrolase: OLAH (308421295).
- Uridine <=> alpha-D-Ribose 1-phosphate. Uridine + Orthophosphate <=> Uracil + alpha-D-Ribose 1-phosphate (R01876, EC 2.4.2.3). Catalysed by uridine phosphorylase: UPP1 (308414919), UPP2 (308428856).
- 1-Phosphatidyl-D-myo-inositol <=> (GlcNAc)1 (Ino-P)1. UDP-N-acetyl-D-glucosamine + 1-Phosphatidyl-D-myo-inositol <=> UDP + G00143 (R05916, EC 2.4.1.198). Catalysed by phosphatidylinositol N-acetylglucosaminyltransferase subunit Q: PIGQ (308440149).
- (GlcNAc)1 (Ino-P)1 <=> (GlcN)1 (Ino-P)1. G00143 + H2O <=> G00144 + Acetate (R05917, EC 3.5.1.89). Catalysed by N-acetylglucosaminylphosphatidylinositol deacetylase: PIGL (308426070).
- (GlcN)1 (Ino(acyl)-P)1 (Man)2 <=> (GlcN)1 (Ino(acyl)-P)1 (Man)2 (EtN)1 (P)1. G13128 + Phosphatidylethanolamine <=> G00148 + 1,2-Diacyl-sn-glycerol (R12351, EC 2.7.-.-). Catalysed by GPI ethanolamine phosphate transferase 1: PIGN (308428105).
- (GlcN)1 (Ino(acyl)-P)1 (Man)3 (EtN)1 (P)1 <=> (GlcN)1 (Ino(acyl)-P)1 (Man)3 (EtN)2 (P)2. Phosphatidylethanolamine + G00149 <=> 1,2-Diacyl-sn-glycerol + G13044 (R08107, EC 2.7.-.-). Catalysed by GPI ethanolamine phosphate transferase 2/3 subunit F: PIGF (308418799).
- (GlcN)1 (Ino(acyl)-P)1 (Man)3 (EtN)2 (P)2 <=> (GlcN)1 (Ino(acyl)-P)1 (Man)3 (EtN)3 (P)3. Phosphatidylethanolamine + G13044 <=> 1,2-Diacyl-sn-glycerol + G13152 (R12702, EC 2.7.-.-). Catalysed by GPI ethanolamine phosphate transferase 2/3 subunit F: PIGF.
- UDP-glucose <=> UDP-glucuronate. UDP-glucose + H2O + 2 NAD+ <=> UDP-glucuronate + 2 NADH + 2 H+ (R00286, EC 1.1.1.22). Catalysed by UDPglucose 6-dehydrogenase: UGDH (308433314).
- D-Glucuronate <=> L-Gulonate. L-Gulonate + NADP+ <=> D-Glucuronate + NADPH + H+ (R01481, EC 1.1.1.2). Catalysed by alcohol dehydrogenase (NADP+): LOC308413601 (308413601), AKR1A1 (308424534).
- D-Xylulose <=> D-Xylulose 5-phosphate. ATP + D-Xylulose <=> ADP + D-Xylulose 5-phosphate (R01639, EC 2.7.1.17). Catalysed by xylulokinase: LOC308421452 (308421452), XYLB (308434572).
- L-Cystathionine <=> L-Homocysteine. L-Cystathionine + H2O <=> L-Homocysteine + Ammonia + Pyruvate (R01286, EC 4.4.1.13). Catalysed by kynurenine---oxoglutarate transaminase / cysteine-S-conjugate beta-lyase / glutamine---phenylpyruvate transaminase: KYAT3 (308420328), KYAT1 (308429099).
- Core fucose <=> (Gal)2 (GlcNAc)4 (LFuc)1 (Man)3 (Asn)1. 2 UDP-D-galactose + Core fucose <=> 2 UDP + G00017 (R05989, EC 2.4.1.38). Catalysed by beta-1,4-galactosyltransferase 1: B4GALT1 (308437396).
- (GlcA)2 (GlcN)1 (GlcNAc)1 (LIdoA)1 (S)3 <=> (GlcA)2 (GlcN)1 (GlcNAc)1 (S)3. G13035 + H2O <=> G13036 + L-Iduronic acid (R07813, EC 3.2.1.76). Catalysed by L-iduronidase: IDUA (308426998).
- (GlcA)2 (GlcN)1 (GlcNAc)1 (S)2 <=> (GlcA)2 (GlcNAc)2 (S)2. Acetyl-CoA + G13037 <=> CoA + G13038 (R07815, EC 2.3.1.78). Catalysed by heparan-alpha-glucosaminide N-acetyltransferase: HGSNAT (308429498).
- 5-Carboxy-2-pentenoyl-CoA <=> (3S)-3-Hydroxyadipyl-CoA. 5-Carboxy-2-pentenoyl-CoA + H2O <=> (3S)-3-Hydroxyadipyl-CoA (R06942, EC 4.2.1.17). Catalysed by enoyl-CoA hydratase / long-chain 3-hydroxyacyl-CoA dehydrogenase: HADHA.
- Deamino-NAD+ <=> NAD+. ATP + Deamino-NAD+ + L-Glutamine + H2O <=> AMP + Diphosphate + NAD+ + L-Glutamate (R00257, EC 6.3.5.1). Catalysed by NAD+ synthase (glutamine-hydrolysing): NADSYN1 (308416474).
- 2-Polyprenyl-3-methyl-6-methoxy-1,4-benzoquinone <=> 2-Polyprenyl-3-methyl-5-hydroxy-6-methoxy-1,4-benzoquinone. 2-Polyprenyl-3-methyl-6-methoxy-1,4-benzoquinone + NADH + Oxygen <=> 2-Polyprenyl-3-methyl-5-hydroxy-6-methoxy-1,4-benzoquinone + NAD+ + H2O (R13408, EC 1.14.13.253). Catalysed by 3-demethoxyubiquinone 3-hydroxylase (NADH): COQ7 (308416266).
- ADP <=> dADP. dADP + Thioredoxin disulfide + H2O <=> Thioredoxin + ADP (R02017, EC 1.17.4.1). Catalysed by ribonucleoside-diphosphate reductase subunit M2: RRM2B (308414151), RRM2 (308425390).
- GDP <=> dGDP. dGDP + Thioredoxin disulfide + H2O <=> GDP + Thioredoxin (R02019, EC 1.17.4.1). Catalysed by ribonucleoside-diphosphate reductase subunit M2: RRM2B, RRM2.
- CDP <=> dCDP. dCDP + Thioredoxin disulfide + H2O <=> Thioredoxin + CDP (R02024, EC 1.17.4.1). Catalysed by ribonucleoside-diphosphate reductase subunit M2: RRM2B, RRM2.
- UDP <=> dUDP. dUDP + Thioredoxin disulfide + H2O <=> Thioredoxin + UDP (R02018, EC 1.17.4.1). Catalysed by ribonucleoside-diphosphate reductase subunit M2: RRM2B, RRM2.
- 4-Methyl-2-oxopentanoate + Thiamin diphosphate <=> 3-Methyl-1-hydroxybutyl-ThPP + CO2 (R07601, EC 1.2.4.4). Catalysed by 2-oxoisovalerate dehydrogenase E1 component subunit alpha: BCKDHA (308413491).
- 3-Methyl-1-hydroxybutyl-ThPP + Enzyme N6-(lipoyl)lysine <=> [Dihydrolipoyllysine-residue (2-methylpropanoyl)transferase] S-(3-methylbutanoyl)dihydrolipoyllysine + Thiamin diphosphate (R07602, EC 1.2.4.4). Catalysed by 2-oxoisovalerate dehydrogenase E1 component subunit alpha: BCKDHA.
- 3-Methylbutanoyl-CoA <=> 3-Methylcrotonyl-CoA. 3-Methylbutanoyl-CoA + FAD <=> 3-Methylcrotonyl-CoA + FADH2 (R04095, EC 1.3.8.7). Catalysed by acyl-CoA dehydrogenase: ACADM.
- 3-Methylglutaconyl-CoA <=> (S)-3-Hydroxy-3-methylglutaryl-CoA. (S)-3-Hydroxy-3-methylglutaryl-CoA <=> 3-Methylglutaconyl-CoA + H2O (R02085, EC 4.2.1.18). Catalysed by methylglutaconyl-CoA hydratase: AUH (308426662).
- L-Citrulline + L-Aspartate <=> N-(L-Arginino)succinate. ATP + L-Citrulline + L-Aspartate <=> AMP + Diphosphate + N-(L-Arginino)succinate (R01954, EC 6.3.4.5). Catalysed by argininosuccinate synthase: ASS1 (308429317).
- (R)-4'-Phosphopantothenoyl-L-cysteine <=> Pantetheine 4'-phosphate. (R)-4'-Phosphopantothenoyl-L-cysteine <=> Pantetheine 4'-phosphate + CO2 (R03269, EC 4.1.1.36). Catalysed by phosphopantothenoylcysteine decarboxylase: PPCDC (308431339).
- Acetate <=> Acetyl-CoA. ATP + Acetate + CoA <=> AMP + Diphosphate + Acetyl-CoA (R00235, EC 6.2.1.1). Catalysed by acetyl-CoA synthetase: ACSS2 (308426825), ACSS1 (308427301).
- L-Gulonate <=> L-Gulono-1,4-lactone. L-Gulono-1,4-lactone + H2O <=> L-Gulonate (R02933, EC 3.1.1.17). Catalysed by gluconolactonase: RGN (308414794).
- 2-Amino-3-carboxymuconate semialdehyde <=> 2-Aminomuconate semialdehyde. 2-Amino-3-carboxymuconate semialdehyde <=> 2-Aminomuconate semialdehyde + CO2 (R04323, EC 4.1.1.45). Catalysed by aminocarboxymuconate-semialdehyde decarboxylase: ACMSD (308421762).
- 2-Aminomuconate semialdehyde <=> 2-Aminomuconate. 2-Aminomuconate semialdehyde + NAD+ + H2O <=> 2-Aminomuconate + H+ + NADH (R03889, EC 1.2.1.32). Catalysed by aminomuconate-semialdehyde dehydrogenase: ALDH8A1 (308439873).
- IMP <=> Inosine. IMP + H2O <=> Inosine + Orthophosphate (R01126, EC 3.1.3.5). Catalysed by 5'-nucleotidase: NT5C2, NT5C, NT5M, NT5C1B.
- AMP <=> Adenosine. AMP + H2O <=> Adenosine + Orthophosphate (R00183, EC 3.1.3.5). Catalysed by 5'-nucleotidase: NT5C2, NT5C, NT5M, NT5C1B.
- Hypoxanthine <=> Xanthine. Hypoxanthine + NAD+ + H2O <=> Xanthine + NADH + H+ (R01768, EC 1.17.1.4). Catalysed by xanthine dehydrogenase/oxidase: XDH.
- Hypoxanthine <=> Xanthine. Hypoxanthine + Oxygen + H2O <=> Xanthine + Hydrogen peroxide (R01769, EC 1.17.3.2). Catalysed by xanthine dehydrogenase/oxidase: XDH.
- Androsterone <=> Androstan-3alpha,17beta-diol. Androstan-3alpha,17beta-diol + NAD+ <=> Androsterone + NADH + H+ (R13039, EC 1.1.1.-). Catalysed by hydroxysteroid 17beta dehydrogenase 11: HSD17B11 (308427137).
- L-Glutamine <=> Carbamoyl phosphate. 2 ATP + L-Glutamine + HCO3- + H2O <=> 2 ADP + Orthophosphate + L-Glutamate + Carbamoyl phosphate (R00575, EC 6.3.5.5). Catalysed by carbamoyl-phosphate synthase / aspartate carbamoyltransferase / dihydroorotase: CAD (308423622).
- Carbamoyl phosphate <=> N-Carbamoyl-L-aspartate. Carbamoyl phosphate + L-Aspartate <=> Orthophosphate + N-Carbamoyl-L-aspartate (R01397, EC 2.1.3.2). Catalysed by carbamoyl-phosphate synthase / aspartate carbamoyltransferase / dihydroorotase: CAD.
- N-Carbamoyl-L-aspartate <=> (S)-Dihydroorotate. (S)-Dihydroorotate + H2O <=> N-Carbamoyl-L-aspartate (R01993, EC 3.5.2.3). Catalysed by carbamoyl-phosphate synthase / aspartate carbamoyltransferase / dihydroorotase: CAD.
- Urocanate <=> 4-Imidazolone-5-propanoate. 4-Imidazolone-5-propanoate <=> Urocanate + H2O (R02914, EC 4.2.1.49). Catalysed by urocanate hydratase: UROC1 (308419317).
- Allantoate <=> Urea. Allantoate + H2O <=> (S)-Ureidoglycolate + Urea (R02422, EC 3.5.3.4). Catalysed by allantoicase: ALLC (308438564).
- 6-Pyruvoyltetrahydropterin <=> Tetrahydrobiopterin. Tetrahydrobiopterin + 2 NADP+ <=> 6-Pyruvoyltetrahydropterin + 2 NADPH + 2 H+ (R08208, EC 1.1.1.153). Catalysed by sepiapterin reductase: SPR (308432103), LOC308432235 (308432235).
- dTMP <=> dTDP. ATP + dTMP <=> ADP + dTDP (R02094, EC 2.7.4.9). Catalysed by dTMP kinase: DTYMK (308433432).
- UDP-N-acetyl-alpha-D-glucosamine <=> N-Acetyl-D-mannosamine. UDP-N-acetyl-alpha-D-glucosamine + H2O <=> N-Acetyl-D-mannosamine + UDP (R00414, EC 3.2.1.183). Catalysed by bifunctional UDP-N-acetylglucosamine 2-epimerase / N-acetylmannosamine kinase: GNE (308438571).
- N-Acetyl-D-mannosamine <=> N-Acetyl-D-mannosamine 6-phosphate. ATP + N-Acetyl-D-mannosamine <=> ADP + N-Acetyl-D-mannosamine 6-phosphate (R02705, EC 2.7.1.60). Catalysed by bifunctional UDP-N-acetylglucosamine 2-epimerase / N-acetylmannosamine kinase: GNE.
- CMP-N-acetylneuraminate <=> CMP-N-glycoloylneuraminate. CMP-N-acetylneuraminate + 2 Ferrocytochrome b5 + Oxygen + 2 H+ <=> CMP-N-glycoloylneuraminate + 2 Ferricytochrome b5 + H2O (R01115, EC 1.14.18.2). Catalysed by CMP-N-acetylneuraminate monooxygenase: LOC308422075 (308422075).
- (2R)-3-Sulfolactate <=> 3-Sulfopyruvate. (2R)-3-Sulfolactate + NAD+ <=> 3-Sulfopyruvate + NADH + H+ (R07136, EC 1.1.1.37). Catalysed by malate dehydrogenase: MDH2.
- 4-Maleylacetoacetate <=> 4-Fumarylacetoacetate (R03181, EC 5.2.1.2). Catalysed by maleylacetoacetate isomerase: GSTZ1 (308438166).
- 4-Fumarylacetoacetate <=> Acetoacetate + Fumarate. Acetoacetate + Fumarate <=> 4-Fumarylacetoacetate + H2O (R01364, EC 3.7.1.2). Catalysed by fumarylacetoacetase: FAH (308418760).
- Propanoyl-CoA <=> Propenoyl-CoA. Propanoyl-CoA + Oxygen <=> Propenoyl-CoA + Hydrogen peroxide (R12356, EC 1.3.3.6). Catalysed by acyl-CoA oxidase: ACOX1, ACOX3.
- 3-Hydroxypropionyl-CoA <=> 3-Hydroxypropanoate. 3-Hydroxypropanoate + CoA <=> 3-Hydroxypropionyl-CoA + H2O (R03158, EC 3.1.2.4). Catalysed by 3-hydroxyisobutyryl-CoA hydrolase: HIBCH (308432851).
- Sphinganine <=> Dihydroceramide. Acyl-CoA + Sphinganine <=> CoA + Dihydroceramide (R06517, EC 2.3.1.297, 2.3.1.298). Catalysed by very-long-chain ceramide synthase / ultra-long-chain ceramide synthase: CERS3 (308418764).
- (GalNAc)2 (GlcA)1 (LIdoA)1 (S)2 <=> (GalNAc)2 (GlcA)1 (S)2. G13042 + H2O <=> G12336 + L-Iduronic acid (R07822, EC 3.2.1.76). Catalysed by L-iduronidase: IDUA.
